One subsystem of Path2Models BMID000000140468, a genome-scale metabolic model of Shigella sonnei (strain Ss046): 20 reactions and 40 genes.
The model assigns no subsystems; reactions are grouped by the KEGG pathway of their KEGG reaction, so a group may be only a fragment of its pathway. Arrows are two-way because the pipeline did not curate directions.

- H(+) + L-glutamine zwitterion + ADP + phosphate <-> NH4(+) + ATP + L-glutamate in the intracellular. L-Glutamate:ammonia ligase (ADP-forming) (EC 6.3.1.2), encoded by SSON_4042 or SSON_0474 or SSON_1604 or MetaCyc_GJJF_1839_MONOMER or MetaCyc_GJJF_4037_MONOMER. KEGG R00253.
- H(+) + 2-oxoglutarate + L-glutamine zwitterion + NADPH <-> NADP(+) + 2 L-glutamate in the intracellular. L-Glutamate:NADP+ oxidoreductase (transaminating) (EC 1.4.1.13), encoded by SSON_3360 or SSON_3361 or SSON_0931 or SSON_1395 or SSON_0627 or MetaCyc_GJJF_3355_MONOMER or MetaCyc_GJJF_3356_MONOMER. KEGG R00114.
- H(+) + NADH(2-) + 2-oxoglutarate + L-glutamine zwitterion <-> NAD(+) + 2 L-glutamate in the intracellular. L-glutamate:NAD+ oxidoreductase (transaminating) (EC 1.4.1.14), encoded by SSON_3360 or SSON_3361 or SSON_0931 or SSON_1395 or SSON_0627. KEGG R00093.
- H2O + NADP(+) + L-glutamate <-> H(+) + NH4(+) + 2-oxoglutarate + NADPH in the intracellular. L-Glutamate:NADP+ oxidoreductase (deaminating) (EC 1.4.1.13, 1.4.1.2, 1.4.1.3, 1.4.1.4), encoded by SSON_1395 or SSON_0931 or SSON_3360 or SSON_3361 or MetaCyc_GJJF_1391_MONOMER or MetaCyc_GJJF_3355_MONOMER or MetaCyc_GJJF_3356_MONOMER. KEGG R00248.
- H2O + NAD(+) + L-glutamate <-> H(+) + NADH(2-) + NH4(+) + 2-oxoglutarate in the intracellular. L-glutamate:NAD+ oxidoreductase (deaminating) (EC 1.4.1.2, 1.4.1.3, 1.4.1.4), encoded by SSON_1395 or SSON_0931 or SSON_3360 or SSON_3361. KEGG R00243.
- 5 H(+) + 3 NADH(2-) + nitrite <-> NH4(+) + 2 H2O + 3 NAD(+) in the intracellular. NIRBD-RXN.c (EC 1.6.6.-, 1.7.1.4), encoded by SSON_3496 or SSON_3497 or SSON_4251. KEGG R00787.
- H(+) + NADH(2-) + nitrate <-> nitrite + H2O + NAD(+) in the intracellular. nitrite:NAD+ oxidoreductase (EC 1.17.3.2, 1.7.1.1, 1.7.1.2), encoded by SSON_1657 or SSON_1658 or SSON_1659 or SSON_1660 or SSON_1949 or SSON_1950 or SSON_1951 or SSON_1952 or SSON_2261 or SSON_2264. KEGG R00794.
- 2 H(+) + NADH(2-) + hydroxylamine <-> NH4(+) + H2O + NAD(+) in the intracellular. ammonia:NAD+ oxidoreductase (EC 1.7.1.10, 1.7.99.1), encoded by MetaCyc_GJJF_856_MONOMER. KEGG R00143.
- 6 H(+) + nitrite + 6 ferrocytochrome c <-> NH4(+) + 2 H2O + 6 ferricytochrome c in the intracellular. ammonia:ferricytochrome-c oxidoreductase (EC 1.7.2.2), encoded by SSON_4251 or SSON_3496 or SSON_3497. KEGG R05712.
- 5 H(+) + nitrite + 3 NADPH <-> NH4(+) + 2 H2O + 3 NADP(+) in the intracellular. Nitrite reductase (NAD(P)H) (EC 1.7.1.4), encoded by SSON_3496 or SSON_3497 or SSON_4251 or MetaCyc_GJJF_3491_MONOMER or MetaCyc_GJJF_3492_MONOMER. KEGG R00789.
- H(+) + nitrate + NADPH <-> nitrite + H2O + NADP(+) in the intracellular. nitrite:NADP+ oxidoreductase (EC 1.7.1.1, 1.7.1.2, 1.7.1.3), encoded by SSON_1657 or SSON_1658 or SSON_1659 or SSON_1660 or SSON_1949 or SSON_1950 or SSON_1951 or SSON_1952 or SSON_2261 or SSON_2264 or MetaCyc_GJJF_1946_MONOMER or MetaCyc_GJJF_1947_MONOMER or MetaCyc_GJJF_1948_MONOMER or MetaCyc_GJJF_2260_MONOMER. KEGG R00796.
- H2O + NADP(+) + dinitrogen oxide <-> H(+) + 2 nitric oxide + NADPH in the intracellular. nitrous-oxide:NADP+ oxidoreductase (EC 1.7.1.14, 1.7.2.5), encoded by MetaCyc_GJJF_2850_MONOMER. KEGG R09446.
- nitrite + H2O + an oxidized electron acceptor <-> nitrate + AH2 in the intracellular. nitrite:acceptor oxidoreductase (EC 1.7.99.4), encoded by SSON_1657 or SSON_1658 or SSON_1659 or SSON_1660 or SSON_1949 or SSON_1950 or SSON_1951 or SSON_1952 or SSON_2261 or SSON_2264 or MetaCyc_GJJF_1946_MONOMER or MetaCyc_GJJF_1947_MONOMER or MetaCyc_GJJF_1948_MONOMER or MetaCyc_GJJF_2260_MONOMER. KEGG R00798.
- nitrite + 2 oxidized ferredoxin + H2O <-> 2 reduced ferredoxin + nitrate in the intracellular. nitrite:ferredoxin oxidoreductase (EC 1.7.7.2), encoded by SSON_1657 or SSON_1658 or SSON_1659 or SSON_1660 or SSON_1949 or SSON_1950 or SSON_1951 or SSON_1952 or SSON_2261 or SSON_2264 or MetaCyc_GJJF_1946_MONOMER or MetaCyc_GJJF_1947_MONOMER or MetaCyc_GJJF_1948_MONOMER or MetaCyc_GJJF_2260_MONOMER. KEGG R00791.
- 8 H(+) + 8 reduced ferredoxin + 16 H2O + 16 ATP + dinitrogen <-> 2 NH4(+) + 8 oxidized ferredoxin + 16 ADP + 16 phosphate + H2 in the intracellular. reduced ferredoxin:dinitrogen oxidoreductase (ATP-hydrolysing) (EC 1.18.6.1), encoded by SSON_0638. KEGG R05185.
- 7 H(+) + nitrite + 6 reduced ferredoxin <-> NH4(+) + 6 oxidized ferredoxin + 2 H2O in the intracellular. Ammonia:ferredoxin oxidoreductase (EC 1.7.7.1), encoded by SSON_3496 or SSON_3497 or SSON_4251. KEGG R00790.
- H2O + ATP + 6 a reduced flavodoxin + dinitrogen <-> 2 NH4(+) + 6 an oxidized flavodoxin + ADP + phosphate in the intracellular. Reduced flavodoxin:dinitrogen oxidoreductase (ATP-hydrolysing) (EC 1.19.6.1), encoded by SSON_0638. KEGG R05186.
- 3 H(+) + carbamoyl phosphate(2-) + 2 ADP + phosphate <-> CO(2) + NH4(+) + H2O + 2 ATP in the intracellular. Carbon-dioxide:ammonia ligase (ADP-forming,carbamate-phosphorylating) (EC 6.3.4.16), encoded by SSON_0310 or SSON_0497 or SSON_3025. KEGG R00149.
- H(+) + bicarbonate <-> CO(2) + H2O in the intracellular. carbonate hydro-lyase (carbon-dioxide-forming) (EC 1.6.5.4, 4.2.1.1), encoded by SSON_0134 or MetaCyc_GJJF_133_MONOMER. KEGG R00132, R10092.
- ATP + carbamate <-> carbamoyl phosphate(2-) + ADP in the intracellular. ATP:carbamate phosphotransferase (EC 2.7.2.2, 6.3.4.16), encoded by SSON_0310 or SSON_0497 or SSON_3025. KEGG R01395.

Subsystem: Nitrogen metabolism